One subsystem of AGORA2 Campylobacter coli RM2228, a genome-scale metabolic model of Campylobacter coli RM2228, version 2.01: 25 reactions and 29 genes.

1. R07384
   CMP + 2 proton + Plasmenylethanolamine <-> 1-Alkenyl-2-acylglycerol + CDP-ethanolamine(1-)  (cytosol)
   Genes: mraY [WP_002778429.1] or CCO_RS04770
   MetaNetX MNXR17268

2. Ethanolamine ammonia-lyase, EC 4.3.1.7
   Ethanolamine -> Acetaldehyde + Ammonium  (cytosol)
   Genes: purB [WP_002779897.1] or purB [WP_002779145.1] or CCO_RS07240 or CCO_RS07035 or WP_002779069.1
   Rhea 15316; KEGG R00749; MetaNetX MNXR97968

3. glucosamine-1-phosphate N-acetyltransferase, EC 2.3.1.157
   Acetyl-CoA + D-Glucosamine 1-phosphate -> N-Acetyl-D-glucosamine 1-phosphate + Coenzyme A + proton  (cytosol)
   Genes: 306254.7.119_5_4.peg
   MetaNetX MNXR2417

4. glutamine synthetase (uaaAgld), EC 6.3.1.2
   ATP + Ammonium + Undecaprenyl-diphospho-N-acetylmuramoyl-(N-acetylglucosamine)-L-alanyl-D-glutamyl-L-lysyl-D-alanyl-D-alanine -> ADP + proton + hydrogenphosphate + Undecaprenyl-diphospho-N-acetylmuramoyl-(N-acetylglucosamine)-L-alanyl-D-glutaminyl-L-lysyl-D-alanyl-D-alanine  (cytosol)
   Genes: CCO_RS01120
   MetaNetX MNXR83019

5. Hexadecanoyl(palmitoyl)-glycerol-3-phosphate O-acyltransferase
   Glycerol 3-phosphate + fa6coa,Iso-C16:0 CoA Isohexadecanoyl-CoA <-> 1-hexadecanoyl-sn-glycerol 3-phosphate + Coenzyme A  (cytosol)
   Genes: plsY [WP_002778250.1] or (CCO_RS04445 and CCO_RS04585)
   MetaNetX MNXR80496

6. phosphoglucosamine mutase, EC 5.4.2.10
   D-Glucosamine 1-phosphate <-> D-Glucosamine 6-phosphate  (cytosol)
   Genes: 306254.7.1049_3.peg or 306254.7.1050_3.peg or 306254.7.1427_3.peg
   MetaNetX MNXR4183

7. Stearoyl-glycerol-3-phosphate O-acyltransferase
   Glycerol 3-phosphate + Stearoyl-CoA (n-C18:0CoA) -> 1-octadecanoyl-sn-glycerol 3-phosphate + Coenzyme A  (cytosol)
   Genes: plsY [WP_002778250.1] or (CCO_RS04585 and CCO_RS04445)
   MetaNetX MNXR92341

8. Tetradecanoyl-CoA(myristoyl)-glycerol-3-phosphate O-acyltransferase
   Glycerol 3-phosphate + Tetradecanoyl-CoA (n-C14:0CoA) <-> 1-tetradecanoyl-sn-glycerol 3-phosphate + Coenzyme A  (cytosol)
   Genes: plsY [WP_002778250.1] or (CCO_RS04445 and CCO_RS04585)
   MetaNetX MNXR28660

9. DTDP-4-Dehydrorhamnose 3, 5-Epimerase, EC 5.1.3.13
   dTDP-4-dehydro-6-deoxy-alpha-D-glucose(2-) -> dTDP-4-dehydro-6-deoxy-L-mannose(2-)  (cytosol)
   MetaNetX MNXR74752

10. UDP-N-acetylenolpyruvoylglucosamine reductase, EC 1.1.1.158
   proton + Nicotinamide adenine dinucleotide phosphate - reduced + UDP-N-acetyl-3-O-(1-carboxyvinyl)-D-glucosamine -> Nicotinamide adenine dinucleotide phosphate + UDP-N-acetylmuramate  (cytosol)
   Genes: CCO_RS07850 or FOC43_RS07065 [WP_002779417.1]
   MetaNetX MNXR55988

11. UDP-N-acetylmuramoyl-L-alanine synthetase, EC 6.3.2.8
   L-alanine + ATP + UDP-N-acetylmuramate -> ADP + proton + hydrogenphosphate + UDP-N-acetylmuramoyl-L-alanine  (cytosol)
   Genes: CCO_RS06260
   MetaNetX MNXR55986

12. UDP-N-acetylmuramoyl-L-alanyl-D-glutamate synthetase, EC 6.3.2.9
   ATP + D-Glutamate + UDP-N-acetylmuramoyl-L-alanine -> ADP + proton + hydrogenphosphate + UDP-N-acetylmuramoyl-L-alanyl-D-glutamate  (cytosol)
   Genes: WP_002778428.1 or CCO_RS04775
   MetaNetX MNXR5205

13. UDP-N-acetylmuramoyl-L-alanyl-D-glutamate:L-lysine ligase
   ATP + L-lysine + UDP-N-acetylmuramoyl-L-alanyl-D-glutamate <-> ADP + proton + hydrogenphosphate + UDP-N-acetylmuramoyl-L-alanyl-alpha-D-glutamyl-L-lysine  (cytosol)
   Genes: FOC43_RS01605 [WP_002777380.1] or CCO_RS02880

14. UDP-N-acetylmuramoyl-L-alanyl-D-glutamyl-meso-2,6-diaminopimelate synthetase, EC 6.3.2.13
   meso-2,6-Diaminoheptanedioate + ATP + UDP-N-acetylmuramoyl-L-alanyl-D-glutamate -> ADP + proton + hydrogenphosphate + UDP-N-acetylmuramoyl-L-alanyl-D-gamma-glutamyl-meso-2,6-diaminopimelate  (cytosol)
   Genes: CCO_RS05880 or WP_002778865.1
   MetaNetX MNXR5186

15. UDP-N-acetylmuramoyl-L-alanyl-D-glutamyl-meso-2,6-diaminopimeloyl-D-alanyl-D-alanine synthetase, EC 6.3.2.15
   D-Alanyl-D-alanine + ATP + UDP-N-acetylmuramoyl-L-alanyl-D-gamma-glutamyl-meso-2,6-diaminopimelate -> ADP + proton + hydrogenphosphate + UDP-N-acetylmuramoyl-L-alanyl-D-glutamyl-meso-2,6-diaminopimeloyl-D-alanyl-D-alanine  (cytosol)
   MetaNetX MNXR5251

16. phospho-N-acetylmuramoyl-pentapeptide-transferase (meso-2,6-diaminopimelate), EC 2.7.8.13
   Undecaprenyl phosphate + UDP-N-acetylmuramoyl-L-alanyl-D-glutamyl-meso-2,6-diaminopimeloyl-D-alanyl-D-alanine -> Undecaprenyl-diphospho-N-acetylmuramoyl-L-alanyl-D-glutamyl-meso-2,6-diaminopimeloyl-D-alanyl-D-alanine + UMP  (cytosol)
   Genes: CCO_RS04770 or mraY [WP_002778429.1]
   MetaNetX MNXR4101

17. UDP-N-acetylglucosamine-N-acetylmuramyl-(pentapeptide)pyrophosphoryl-undecaprenol N-acetylglucosamine transferase, EC 2.4.1.227
   UDP-N-acetyl-alpha-D-glucosamine(2-) + Undecaprenyl-diphospho-N-acetylmuramoyl-L-alanyl-D-glutamyl-meso-2,6-diaminopimeloyl-D-alanyl-D-alanine -> proton + Undecaprenyl-diphospho-N-acetylmuramoyl-(N-acetylglucosamine)-L-ala-D-glu-meso-2,6-diaminopimeloyl-D-ala-D-ala + UDP  (cytosol)
   Genes: WP_002779076.1 or CCO_RS06340
   MetaNetX MNXR55985

18. glutamine synthetase (uaagmda), EC 6.3.1.2
   ATP + Ammonium + Undecaprenyl-diphospho-N-acetylmuramoyl-(N-acetylglucosamine)-L-ala-D-glu-meso-2,6-diaminopimeloyl-D-ala-D-ala -> ADP + proton + hydrogenphosphate + Undecaprenyl-diphospho-N-acetylmuramoyl-(N-acetylglucosamine)-L-alanyl-D-glutaminyl-meso-2,6-diaminopimeloyl-D-alanyl-D-alanine  (cytosol)
   Genes: CCO_RS01120
   MetaNetX MNXR83021

19. Peptidoglycan subunit synthesis
   Peptidoglycan polymer (n-1 subunits) + proton + Undecaprenyl-diphospho-N-acetylmuramoyl-(N-acetylglucosamine)-L-ala-D-glu-meso-2,6-diaminopimeloyl-D-ala-D-ala -> Peptidoglycan polymer (n subunits) + Carbon dioxide + Undecaprenyl diphosphate  (cytosol)
   Genes: CCO_RS09465
   MetaNetX MNXR67415

20. undecaprenyl-diphosphatase, EC 3.6.1.27
   Water + Undecaprenyl diphosphate -> proton + hydrogenphosphate + Undecaprenyl phosphate  (cytosol)
   Genes: CCO_RS03845
   MetaNetX MNXR55989

21. phospho-N-acetylmuramoyl-pentapeptide-transferase (gamma-glutamate), EC 2.7.8.13
   UDP-N-acetylmuramoyl-L-alanyl-gamma-D-glutamyl-L-lysyl-D-alanyl-D-alanine + Undecaprenyl phosphate -> Undecaprenyl-diphospho-N-acetylmuramoyl-L-alanyl-gamma-D-glutamyl-L-lysyl-D-alanyl-D-alanine + UMP  (cytosol)
   Genes: CCO_RS04770 or mraY [WP_002778429.1]
   MetaNetX MNXR55822

22. UDP-N-acetylglucosamine-N-acetylmuramyl-(pentapeptide)pyrophosphoryl-undecaprenol N-acetylglucosamine transferase, EC 2.4.1.227
   Undecaprenyl-diphospho-N-acetylmuramoyl-L-alanyl-gamma-D-glutamyl-L-lysyl-D-alanyl-D-alanine + UDP-N-acetyl-alpha-D-glucosamine(2-) -> proton + Undecaprenyl-diphospho-N-acetylmuramoyl-(N-acetylglucosamine)-L-alanyl-gamma-D-glutamyl-L-lysyl-D-alanyl-D-alanine + UDP  (cytosol)
   Genes: WP_002779076.1 or CCO_RS06340
   MetaNetX MNXR55984

23. glutamine synthetase (uaaGgla), EC 6.3.1.2
   ATP + Ammonium + Undecaprenyl-diphospho-N-acetylmuramoyl-(N-acetylglucosamine)-L-alanyl-gamma-D-glutamyl-L-lysyl-D-alanyl-D-alanine -> ADP + proton + hydrogenphosphate + Undecaprenyl-diphospho-N-acetylmuramoyl-(N-acetylglucosamine)-L-alanyl-D-isoglutaminyl-L-lysyl-D-alanyl-D-alanine  (cytosol)
   Genes: CCO_RS01120
   MetaNetX MNXR83020

24. Undecaprenyl diphosphate synthase, EC 2.5.1.31
   Farnesyl diphosphate + 8 Isopentenyl diphosphate -> 8 Diphosphate + Undecaprenyl diphosphate  (cytosol)
   Genes: CCO_RS00560
   MetaNetX MNXR55990

25. URFGTT, EC 2.1.1.-
   2-Octaprenyl-6-methoxy-1,4-benzoquinone + S-Adenosyl-L-methionine -> 2-Octaprenyl-3-methyl-6-methoxy-1,4-benzoquinone + S-Adenosyl-L-homocysteine + proton  (cytosol)
   Genes: 306254.7.907_13.peg
   MetaNetX MNXR56039

Genes: FOC43_RS01605, CCO_RS02880, mraY, CCO_RS04770, purB, CCO_RS07240, CCO_RS07035, WP_002779069.1, 306254.7.119_5_4.peg, CCO_RS01120, plsY, CCO_RS04445, CCO_RS04585, CCO_RS09465, 306254.7.1049_3.peg, 306254.7.1050_3.peg, 306254.7.1427_3.peg, CCO_RS05880, WP_002778865.1, WP_002779076.1, CCO_RS06340, WP_002778428.1, CCO_RS04775, CCO_RS06260, CCO_RS07850, FOC43_RS07065, CCO_RS03845, CCO_RS00560, 306254.7.907_13.peg

Subsystem: Cell wall biosynthesis